iCN718 strain model 470.1311: FUM transport
Organism: Acinetobacter baumannii strain 470.1311
3 reactions and 3 genes.

1. Fumarate reversible transport via symport (FUMt2r)
   Fumarate [extracellular space] + H+ [extracellular space] -> Fumarate [cytosol] + H+ [cytosol]
   Genes: ABAYE2858

2. Fumarate transport via proton symport (2 H) (FUMt2_2)
   Fumarate [extracellular space] + 2 H+ [extracellular space] -> Fumarate [cytosol] + 2 H+ [cytosol]
   Genes: ABAYE1360 or ABAYE1202

3. Succinate:fumarate antiporter (SUCFUMt)
   Fumarate [extracellular space] + Succinate [cytosol] -> Fumarate [cytosol] + Succinate [extracellular space]

Genes: ABAYE2858, ABAYE1360, ABAYE1202